One subsystem of 35790.36 (emmamglass/Bacterial_Pathogens_GENRE_Database), a genome-scale metabolic model of Rickettsia japonica: 7 reactions and 7 genes.
The model file names no subsystems; reactions are grouped by the subsystem or pathway that their identifiers have in BiGG, VMH, KEGG or MetaCyc, so a group may be only a fragment of its pathway.
Gene identifiers with a prefix, such as rco:RC1333, appear to be sequence matches in KEGG and can belong to other species.

reaction | equation | compartment | EC | gene rule | PMID
Nad(P)(+) Transhydrogenase (B-Specific) | NADPH + NAD ⇌ NADP + NADH | cytosol | 1.6.1.1, 1.6.1.2, 1.6.1.3 | rco:RC1333 or rja:RJP_0982 or rja:RJP_0078 | -
Rxnbwi-19.X | ATP + NAD ⇌ NADP + ADP + H+ | cytosol | 2.7.1.23 | rhe:Rh054_03450 | -
Atp:Nicotinamide-Nucleotide Adenylyltransferase, Nucleus | ATP + Nicotinamide ribonucleotide ⇌ NAD + PPi | cytosol | 2.7.7.1, 2.7.7.18 | gdj:Gdia_1083 | -
Atp:Nicotinamide-Nucleotide Adenylyltransferase, Nucleus | Nicotinate ribonucleotide + ATP → Deamido-NAD + PPi | cytosol | 2.7.7.1, 2.7.7.18 | gdj:Gdia_1083 | -
Nicotinate Phosphoribosyltransferase | PPi + Nicotinate ribonucleotide ⇌ Niacin + PRPP | cytosol | 2.4.2.11 | aaxa:NCTC10138_01451 | -
Quinolinate Synthase | Glycerone-phosphate + Iminoaspartate → Quinolinate + 2 H2O + Phosphate + H+ | cytosol | 2.5.1.72 | saga:M5M_19155 | -
Nicotinamide D-ribonucleotide phosphoribohydrolase | H2O + Nicotinamide ribonucleotide ⇌ H+ + ribose-5-phosphate + Nicotinamide | cytosol | 3.2.2.14, 3.2.2.6 | - | -

Subsystem: Nicotinate and nicotinamide metabolism